Glycerophospholipid metabolism in Mycobacterium africanum (strain GM041182)
Subsystem of Path2Models BMID000000140384, a genome-scale metabolic model of Mycobacterium africanum (strain GM041182). It holds 22 reactions and 37 genes.
The model assigns no subsystems; reactions are grouped by the KEGG pathway of their KEGG reaction, so a group may be only a fragment of its pathway. Arrows are two-way because the pipeline did not curate directions.

reaction | equation | compartment | EC | gene rule | PMID
CDP-diacylglycerol:L-serine 3-phosphatidyltransferase | H(+) + CMP + 3-sn-phosphatidyl-L-serine ⇌ a CDP-diacylglycerol + L-serine | intracellular | 2.7.8.8 | MAF_04380 or MetaCyc_GJCK_439_MONOMER | -
CTP:phosphatidate cytidyltransferase | H(+) + diphosphate(3-) + a CDP-diacylglycerol ⇌ H(+) + a 1,2-diacylglycerol-3-phosphate + CTP(3-) | intracellular | 2.7.7.41 | MAF_28850 or MetaCyc_GJCK_2906_MONOMER | -
acyl-CoA:1-acyl-sn-glycerol-3-phosphate 2-O-acyltransferase | a 1,2-diacylglycerol-3-phosphate + CoA ⇌ 1-acyl-sn-glycerol 3-phosphate + acyl-CoA | intracellular | 2.3.1.51 | MAF_21930 or MetaCyc_GJCK_2204_MONOMER or MetaCyc_GJCK_2514_MONOMER | -
acyl-CoA:sn-glycerol-3-phosphate 1-O-acyltransferase | CoA + 1-acyl-sn-glycerol 3-phosphate ⇌ acyl-CoA + sn-glycerol 3-phosphate(2-) | intracellular | 2.3.1.15 | MAF_15770 or MAF_24970 or MetaCyc_GJCK_2513_MONOMER | -
Phosphatidylglycerol cholinephosphohydrolase | H2O + sn-glycerol 3-phosphate(2-) ⇌ H(+) + 1,2-diacyl-sn-glycerol + sn-glycerol 3-phosphate(2-) | intracellular | 3.1.4.3 | MAF_17740 or MAF_23620 or MAF_23630 or MAF_23640 | -
Phosphatidylcholine cholinephosphohydrolase | H(+) + choline phosphate + 1,2-diacyl-sn-glycerol ⇌ a 1,2-diacyl-sn-glycero-3-phosphocholine + H2O | intracellular | 3.1.4.3 | MAF_17740 or MAF_23620 or MAF_23630 or MAF_23640 or MetaCyc_GJCK_1790_MONOMER or MetaCyc_GJCK_2376_MONOMER or MetaCyc_GJCK_2377_MONOMER or MetaCyc_GJCK_2378_MONOMER | -
Phosphatidylcholine 1-acylhydrolase | H(+) + 2-acylglycerophosphocholine + fatty acid anion ⇌ H(+) + a 1,2-diacyl-sn-glycero-3-phosphocholine + H2O | intracellular | 3.1.1.32 | - | -
Phosphatidylcholine 2-acylhydrolase | H(+) + fatty acid anion + 1-acylglycerophosphocholine ⇌ H(+) + a 1,2-diacyl-sn-glycero-3-phosphocholine + H2O | intracellular | 3.1.1.4 | - | -
Phosphatidylcholine phosphatidohydrolase | H(+) + a 1,2-diacylglycerol-3-phosphate + choline ⇌ a 1,2-diacyl-sn-glycero-3-phosphocholine + H2O | intracellular | 3.1.4.4 | - | -
Phosphatidylethanolamine ethanolaminephosphohydrolase | H2O + sn-glycero-3-phosphoethanolamine zwitterion ⇌ phosphoethanolamine + 1,2-diacyl-sn-glycerol | intracellular | 3.1.4.3 | MAF_17740 or MAF_23620 or MAF_23630 or MAF_23640 | -
sn-Glycero-3-phosphoethanolamine glycerophosphohydrolase | H2O + sn-glycero-3-phosphoethanolamine zwitterion ⇌ H(+) + ethanolamine + sn-glycerol 3-phosphate(2-) | intracellular | 3.1.4.2, 3.1.4.46 | MAF_03190 or MAF_38570 | -
L-1-phosphatidylethanolamine:L-serine phosphatidyltransferase | ethanolamine + 3-sn-phosphatidyl-L-serine ⇌ sn-glycero-3-phosphoethanolamine zwitterion + L-serine | intracellular | 2.7.8.29 | MAF_04390 | -
Phsophatidyl-L-serine carboxy-lyase | H(+) + 3-sn-phosphatidyl-L-serine ⇌ CO(2) + sn-glycero-3-phosphoethanolamine zwitterion | intracellular | 4.1.1.65 | MAF_04390 or MetaCyc_GJCK_440_MONOMER | -
sn-Glycerol-3-phosphate:NAD+ 2-oxidoreductase | H(+) + NADH(2-) + glycerone phosphate ⇌ sn-glycerol 3-phosphate(2-) + NAD(+) | intracellular | 1.1.1.261, 1.1.1.8, 1.1.1.94 | MAF_05710 or MAF_29870 | -
sn-Glycerol-3-phosphate:NADP+ 2-oxidoreductase | H(+) + NADPH + glycerone phosphate ⇌ NADP(+) + sn-glycerol 3-phosphate(2-) | intracellular | 1.1.1.261, 1.1.1.94 | MAF_05710 or MAF_29870 or MetaCyc_GJCK_572_MONOMER or MetaCyc_GJCK_3007_MONOMER | -
sn-Glycerol-3-phosphate:(acceptor) 2-oxidoreductase | H(+) + sn-glycerol 3-phosphate(2-) + FAD ⇌ H(+) + FADH2 + glycerone phosphate | intracellular | 1.1.5.3, 1.1.99.5 | MAF_22600 or MAF_33130 | -
sn-Glycero-3-phosphocholine glycerophosphohydrolase | H2O + L-alpha-glycerophosphocholine ⇌ H(+) + sn-glycerol 3-phosphate(2-) + choline | intracellular | 3.1.4.2, 3.1.4.46 | MAF_03190 or MAF_38570 | -
CDP-diacylglycerol:sn-glycerol-3-phosphate 3-phosphatidyltransferase | H(+) + CMP + 3-(3-sn-phosphatidyl)-sn-glycerol 1-phosphate ⇌ a CDP-diacylglycerol + sn-glycerol 3-phosphate(2-) | intracellular | 2.7.8.5 | MAF_18440 or MAF_26300 or MAF_27510 or MetaCyc_GJCK_1860_MONOMER or MetaCyc_GJCK_2773_MONOMER | -
CDP-diacylglycerol phosphatidylhydrolase | H2O + a CDP-diacylglycerol ⇌ 2 H(+) + a 1,2-diacylglycerol-3-phosphate + CMP | intracellular | 3.6.1.26 | MAF_22970 or MetaCyc_GJCK_2310_MONOMER | -
CDP-diacylglycerol:myo-inositol 3-phosphatidyltransferase | H(+) + CMP + a 1-phosphatidyl-1D-myo-inositol ⇌ myo-inositol + a CDP-diacylglycerol | intracellular | 2.7.8.11 | MetaCyc_GJCK_2649_MONOMER | -
Phosphatidylglycerophosphate phosphohydrolase | H2O + 3-(3-sn-phosphatidyl)-sn-glycerol 1-phosphate ⇌ sn-glycerol 3-phosphate(2-) + phosphate | intracellular | 3.1.3.27 | - | -
R02744 | H2O + 2-acylglycerophosphocholine ⇌ H(+) + L-alpha-glycerophosphocholine + fatty acid anion | intracellular | 3.1.1.5 | MetaCyc_GJCK_184_MONOMER | -

Genes: MAF_04380, MetaCyc_GJCK_439_MONOMER, MAF_21930, MetaCyc_GJCK_2204_MONOMER, MetaCyc_GJCK_2514_MONOMER, MAF_15770, MAF_24970, MetaCyc_GJCK_2513_MONOMER, MAF_17740, MAF_23620, MAF_23630, MAF_23640, MetaCyc_GJCK_1790_MONOMER, MetaCyc_GJCK_2376_MONOMER, MetaCyc_GJCK_2377_MONOMER, MetaCyc_GJCK_2378_MONOMER, MAF_03190, MAF_38570, MAF_05710, MAF_29870, MetaCyc_GJCK_572_MONOMER, MetaCyc_GJCK_3007_MONOMER, MAF_22600, MAF_33130, MAF_28850, MetaCyc_GJCK_2906_MONOMER, MAF_04390, MetaCyc_GJCK_440_MONOMER, MAF_22970, MetaCyc_GJCK_2310_MONOMER, MAF_18440, MAF_26300, MAF_27510, MetaCyc_GJCK_1860_MONOMER, MetaCyc_GJCK_2773_MONOMER, MetaCyc_GJCK_184_MONOMER, MetaCyc_GJCK_2649_MONOMER